Bacteroides_massiliensis_B846dnLKV334 (opencobra/cobratoolbox): Biotin metabolism
Organism: Phocaeicola massiliensis
16 reactions and 12 genes.

1. 8-amino-7-oxononanoate synthase (AOXSr), EC 2.3.1.47
   H+ + L-alanine + Pimeloyl-CoA ⇌ CoA + CO2 + 8-Amino-7-oxononanoate  (cytosol)
   Genes: g.29559.CDS.1729 or g.29559.CDS.1216

2. adenosylmethionine-8-amino-7-oxononanoate transaminase (AMAOTr), EC 2.6.1.62
   8-Amino-7-oxononanoate + S-Adenosyl-L-methionine ⇌ S-Adenosyl-4-methylthio-2-oxobutanoate + 7,8-Diaminononanoate  (cytosol)
   Genes: 1121098.3.peg.1537

3. dethiobiotin synthase (DBTS), EC 6.3.3.3
   ATP + CO2 + 7,8-Diaminononanoate → 3 H+ + ADP + phosphate + Dethiobiotin  (cytosol)
   Genes: 1121098.3.peg.1533

4. Biotin synthase (BTS4), EC 2.8.1.6
   S-Adenosyl-L-methionine + Dethiobiotin + Sulfur → H+ + Biotin + 5-Deoxyadenosine + L-methionine  (cytosol)
   Genes: 1121098.3.peg.1538

5. 8-amino-7-oxononanoate synthase (pimeloyl-ACP) (AOXSr2), EC 2.3.1.47
   H+ + L-alanine + Pimeloyl-ACP ⇌ acyl carrier protein + CO2 + 8-Amino-7-oxononanoate  (cytosol)
   Genes: 1121098.3.peg.1006 or 1121098.3.peg.1536

6. biotin-carboxyl-carrier-protein:carbon-dioxide ligase (ADP-forming) (BTNCLi)
   ATP + Bicarbonate + Holocarboxylase (biotin covalent bound to Lys residue of apoC) → H+ + ADP + phosphate + Carboxybiotin-carboxyl-carrier protein  (cytosol)
   Genes: g.29559.CDS.3563 and unknown gene and g.29559.CDS.3340 and unknown gene

7. biotinidase (biotin) (BTND1), EC 3.5.1.12
   H2O + Biocytin → L-lysinium(1+) + Biotin  (cytosol)
   Genes: g.29559.CDS.2561

8. Malonyl-CoA condensation catalyzed by FabH (MALCOACD)
   H+ + Malonyl-[acyl-carrier protein] + Malonyl-CoA methyl ester → CoA + 3-ketoglutaryl-ACP methyl ester + CO2  (cytosol)
   Genes: 1121098.3.peg.1534

9. 3-ketoacyl-ACP-reductase (FabG) (3OAACPR1)
   H+ + NADPH + 3-ketoglutaryl-ACP methyl ester → NADP+ + 3-hydroxyglutaryl-ACP methyl ester  (cytosol)
   Genes: 1121098.3.peg.1534

10. 3-hydroxyacyl-ACP-dehydratase (FabZ) (3HACPR1)
   3-hydroxyglutaryl-ACP methyl ester → H2O + Enoylglutaryl-ACP methyl ester  (cytosol)
   Genes: 1121098.3.peg.1534

11. Enoyl-ACP-reductase (FabI) (EACPR1)
   H+ + NADPH + Enoylglutaryl-ACP methyl ester → NADP+ + Glutaryl-ACP methyl ester  (cytosol)
   Genes: 1121098.3.peg.1534

12. Glutaryl-ACP condensation catalyzed by FabB or FabF (GACPCD)
   H+ + Malonyl-[acyl-carrier protein] + Glutaryl-ACP methyl ester → acyl carrier protein + 3-ketopimeloyl-ACP methyl ester + CO2  (cytosol)
   Genes: 1121098.3.peg.1534

13. 3-ketoacyl-ACP-reductase (FabG) (3OAACPR2)
   H+ + NADPH + 3-ketopimeloyl-ACP methyl ester → NADP+ + 3-hydroxypimeloyl-ACP methyl ester  (cytosol)
   Genes: 1121098.3.peg.1534

14. 3-hydroxyacyl-ACP-dehydratase (FabZ) (3HACPR2)
   3-hydroxypimeloyl-ACP methyl ester → H2O + Enoylpimeloyl-ACP methyl ester  (cytosol)
   Genes: 1121098.3.peg.1534

15. Enoyl-ACP-reductase (FabI) (EACPR2)
   H+ + NADPH + Enoylpimeloyl-ACP methyl ester → NADP+ + Pimeloyl-ACP methyl ester  (cytosol)
   Genes: 1121098.3.peg.1534

16. Cleavage of ester from pimeloyl-ACP methyl ester (BioH) (PMACPME)
   H2O + Pimeloyl-ACP methyl ester → H+ + Pimeloyl-ACP + methanol  (cytosol)
   Genes: 1121098.3.peg.1535

Genes: 1121098.3.peg.1534, 1121098.3.peg.1537, g.29559.CDS.1729, g.29559.CDS.1216, 1121098.3.peg.1006, 1121098.3.peg.1536, g.29559.CDS.3563, g.29559.CDS.3340, g.29559.CDS.2561, 1121098.3.peg.1538, 1121098.3.peg.1533, 1121098.3.peg.1535